AGORA2 Bacillus cereus IS845 00: Squalene and cholesterol synthesis
Organism: Bacillus cereus IS845 00
4 reactions and 8 genes.

1. Diphosphomevalonate Decarboxylase, Cytosol
   (R)-5-Diphosphomevalonate + ATP → ADP + Carbon dioxide + Isopentenyl diphosphate + hydrogenphosphate  (cytosol)
   Genes: WP_000252614.1

2. Isopentenyl-Diphosphate D-Isomerase, EC 5.3.3.2
   Isopentenyl diphosphate ⇌ Dimethylallyl diphosphate  (cytosol)
   Genes: IGS_RS24590

3. (2E,6E)-farnesyl-diphosphate diphosphate-lyase(alpha-farnesene-forming)
   Farnesyl diphosphate ⇌ alpha-Farnesene + Diphosphate  (cytosol)
   Genes: WP_001269405.1 or IGS_RS24675 or WP_001269361.1 or IGS_RS17860

4. Mevalonate Kinase (ATP) Cytosol
   ATP + (R)-mevalonate → (R)-5-phosphonatomevalonate(3-) + ADP + proton  (cytosol)
   Genes: WP_001246637.1 or IGS_RS11835